One subsystem of Model Exported from COBRA Toolbox (hongzhonglu/yeast_GEM_multi_omics_analysis), a genome-scale metabolic model of Saccharomyces cerevisiae S288C: 13 reactions and 2 genes.

1. GDP transport
   GDP (s_0740) ⇌ GDP (s_0739)  (cytoplasm)

2. H+ diffusion
   H+ (s_0794) ⇌ H+ (s_0797)  (cytoplasm)

3. water diffusion
   H2O (s_0803) ⇌ H2O (s_0806)  (cytoplasm)

4. ceramide transport
   ceramide backbone (s_3721) → ceramide backbone (s_3722)  (cytoplasm)
   Note: pseudo-reaction part of the SLIMEr formalism (PR #112); units in mg/gDWh

5. inositol phosphomannosylinositol phosphoceramide transport
   inositol phosphomannosylinositol phosphoceramide backbone (s_0859) → inositol phosphomannosylinositol phosphoceramide backbone (s_3723)  (cytoplasm)
   Note: pseudo-reaction part of the SLIMEr formalism (PR #112); units in mg/gDWh

6. inositol-P-ceramide transport
   inositol-P-ceramide backbone (s_0892) → inositol-P-ceramide backbone (s_3724)  (cytoplasm)
   Note: pseudo-reaction part of the SLIMEr formalism (PR #112); units in mg/gDWh

7. mannosylinositol phosphorylceramide transport
   mannosylinositol phosphorylceramide backbone (s_1114) → mannosylinositol phosphorylceramide backbone (s_3725)  (cytoplasm)
   Note: pseudo-reaction part of the SLIMEr formalism (PR #112); units in mg/gDWh

8. Calcium-transporting ATPase 2 (EC 3.6.3.8) (Golgi Ca(2+)-ATPase)
   H2O + Ca(2+) + ATP → H+ + phosphate + Ca(2+) + ADP  (cytoplasm)
   Genes: PMR1
   Note: added after new annotation (PR #142)

9. Copper-transporting ATPase (EC 3.6.3.54) (Cu(2+)-ATPase)
   ATP + H2O + Cu2(+) → ADP + H+ + phosphate + Cu2(+)  (cytoplasm)
   Genes: CCC2
   Note: added after new annotation (PR #142)

10. phosphate transport
   phosphate (s_1322) ⇌ phosphate (s_1325)  (cytoplasm)

11. UDP transport
   UDP (s_1538) ⇌ UDP (s_1539)  (cytoplasm)
   Note: added after Gapfilling (PR #185); unknown transporter

12. UMP transport
   UMP (s_1545) ⇌ UMP (s_1546)  (cytoplasm)

13. UDP-N-acetyl-alpha-D-glucosamine transport
   UDP-N-acetyl-alpha-D-glucosamine (s_1544) ⇌ UDP-N-acetyl-alpha-D-glucosamine (s_4025)  (cytoplasm)

Subsystem: Transport [c, g]